E. coli iJR904 (bioasp/meneco-pp): tRNA charging
Organism: an organism or community that the file does not name
17 reactions.
The model file names no subsystems; reactions are grouped by the subsystem or pathway that their identifiers have in BiGG, VMH, KEGG or MetaCyc, so a group may be only a fragment of its pathway.

reaction | equation | compartment | EC | gene rule | PMID
ALATRS: Alanyl-tRNA synthetase | ala-L + ATP C10H12N5O13P3 + TRNA(Ala) => Diphosphate + AMP C10H12N5O7P + L-Alanyl-tRNA(Ala) | cytosol | 6.1.1.7 | - | -
ARGTRS: Arginyl-tRNA synthetase | arg-L + ATP C10H12N5O13P3 + TRNA(Arg) => L-Arginyl-tRNA(Arg) + Diphosphate + AMP C10H12N5O7P | cytosol | 6.1.1.19 | - | -
ASNTRS: Asparaginyl-tRNA synthetase | asn-L + ATP C10H12N5O13P3 + TRNA Asn C10H17O10PR2 => L-Asparaginyl-tRNA(Asn) + Diphosphate + AMP C10H12N5O7P | cytosol | 6.1.1.22 | - | -
ASPTRS: Aspartyl-tRNA synthetase | asp-L + ATP C10H12N5O13P3 + TRNA(Asp) => L-Aspartyl-tRNA(Asp) + Diphosphate + AMP C10H12N5O7P | cytosol | 6.1.1.12, 6.1.1.23 | - | -
GLNTRS: Glutaminyl-tRNA synthetase | ATP C10H12N5O13P3 + gln-L + TRNA(Gln) => L-Glutaminyl-tRNA(Gln) + Diphosphate + AMP C10H12N5O7P | cytosol | 6.1.1.18 | - | -
GLYTRS: Glycyl-tRNA synthetase | ATP C10H12N5O13P3 + Glycine + TRNA(Gly) => Glycyl-tRNA(Gly) + Diphosphate + AMP C10H12N5O7P | cytosol | 6.1.1.14 | - | -
HISTRS: Histidyl-tRNA synthetase | ATP C10H12N5O13P3 + his-L + TRNA(His) => L-Histidyl-tRNA(His) + Diphosphate + AMP C10H12N5O7P | cytosol | 6.1.1.21 | - | -
LEUTRS: Leucyl-tRNA synthetase | ATP C10H12N5O13P3 + leu-L + TRNA(Leu) => Diphosphate + L-Leucyl-tRNA(Leu) + AMP C10H12N5O7P | cytosol | 6.1.1.4 | - | -
LYSTRS: Lysyl-tRNA synthetase | ATP C10H12N5O13P3 + lys-L + TRNA(Lys) => L-Lysine-tRNA (Lys) + Diphosphate + AMP C10H12N5O7P | cytosol | 6.1.1.6 | - | -
METTRS: Methionyl-tRNA synthetase | ATP C10H12N5O13P3 + met-L + TRNA(Met) => L-Methionyl-tRNA (Met) + Diphosphate + AMP C10H12N5O7P | cytosol | 6.1.1.10 | - | -
FMETTRS: Methionyl-tRNA formyltransferase | 10-Formyltetrahydrofolate + L-Methionyl-tRNA (Met) => H+ + N-Formylmethionyl-tRNA + 5,6,7,8-Tetrahydrofolate | cytosol | 2.1.2.9 | - | -
PHETRS: Phenylalanyl-tRNA synthetase | ATP C10H12N5O13P3 + phe-L + TRNA(Phe) => L-Phenylalanyl-tRNA(Phe) + Diphosphate + AMP C10H12N5O7P | cytosol | 6.1.1.20 | - | -
PROTRS: Prolyl-tRNA synthetase | ATP C10H12N5O13P3 + pro-L + TRNA(Pro) => L-Prolyl-tRNA(Pro) + Diphosphate + AMP C10H12N5O7P | cytosol | 6.1.1.15 | - | -
SERTRS: Seryl-tRNA synthetase | ATP C10H12N5O13P3 + ser-L + TRNA(Ser) => L-Seryl-tRNA(Ser) + Diphosphate + AMP C10H12N5O7P | cytosol | 6.1.1.11 | - | -
SERTRS2: Seryl-tRNA synthetase (selenocystein) | ATP C10H12N5O13P3 + ser-L + TRNA(SeCys) => Diphosphate + AMP C10H12N5O7P | cytosol | 6.1.1.11 | - | -
THRTRS: Threonyl-tRNA synthetase | ATP C10H12N5O13P3 + thr-L + TRNA(Thr) => L-Threonyl-tRNA(Thr) + Diphosphate + AMP C10H12N5O7P | cytosol | 6.1.1.3 | - | -
TYRTRS: Tyrosyl-tRNA synthetase | ATP C10H12N5O13P3 + TRNA(Tyr) + tyr-L => L-Tyrosyl-tRNA(Tyr) + Diphosphate + AMP C10H12N5O7P | cytosol | 6.1.1.1 | - | -